# Histidine metabolism - Bifidobacterium breve JCM 7019
KEGG pathway bbrc00340
Organism: Bifidobacterium breve JCM 7019 (Prokaryotes > Bacteria > Actinomycetota > Bifidobacterium)
Genes are placed on KEGG's reference pathway by orthology. The organism may not use every step.
Class: Metabolism > Amino acid metabolism

## Histidine biosynthesis, PRPP => histidine (module M00026, partly present)
Step 1: 5-Phospho-alpha-D-ribose 1-diphosphate <=> 1-(5-Phospho-D-ribosyl)-ATP. 1-(5-Phospho-D-ribosyl)-ATP + Diphosphate <=> ATP + 5-Phospho-alpha-D-ribose 1-diphosphate (R01071, EC 2.4.2.17). Catalysed by ATP phosphoribosyltransferase: B7019_1115.
Step 2: 1-(5-Phospho-D-ribosyl)-ATP => Phosphoribosyl-AMP. 1-(5-Phospho-D-ribosyl)-ATP + H2O <=> Phosphoribosyl-AMP + Diphosphate (R04035, EC 3.6.1.31). Catalysed by phosphoribosyl-ATP pyrophosphohydrolase: B7019_1116.
Step 3: Phosphoribosyl-AMP => 5-(5-Phospho-D-ribosylaminoformimino)-1-(5-phosphoribosyl)-imidazole-4-carboxamide. Phosphoribosyl-AMP + H2O <=> 5-(5-Phospho-D-ribosylaminoformimino)-1-(5-phosphoribosyl)-imidazole-4-carboxamide (R04037, EC 3.5.4.19). Catalysed by phosphoribosyl-AMP cyclohydrolase: B7019_1162.
Step 4: 5-(5-Phospho-D-ribosylaminoformimino)-1-(5-phosphoribosyl)-imidazole-4-carboxamide <=> N-(5'-Phospho-D-1'-ribulosylformimino)-5-amino-1-(5''-phospho-D-ribosyl)-4-imidazolecarboxamide (R04640, EC 5.3.1.16). Catalysed by phosphoribosyl isomerase A: B7019_1462.
Step 5: N-(5'-Phospho-D-1'-ribulosylformimino)-5-amino-1-(5''-phospho-D-ribosyl)-4-imidazolecarboxamide => D-erythro-1-(Imidazol-4-yl)glycerol 3-phosphate. N-(5'-Phospho-D-1'-ribulosylformimino)-5-amino-1-(5''-phospho-D-ribosyl)-4-imidazolecarboxamide + L-Glutamine <=> D-erythro-1-(Imidazol-4-yl)glycerol 3-phosphate + 1-(5'-Phosphoribosyl)-5-amino-4-imidazolecarboxamide + L-Glutamate (R04558, EC 4.3.2.10). Catalysed by imidazole glycerol-phosphate synthase subunit HisF: B7019_1163; imidazole glycerol-phosphate synthase subunit HisH: B7019_1463.
Step 6: D-erythro-1-(Imidazol-4-yl)glycerol 3-phosphate => 3-(Imidazol-4-yl)-2-oxopropyl phosphate. D-erythro-1-(Imidazol-4-yl)glycerol 3-phosphate <=> 3-(Imidazol-4-yl)-2-oxopropyl phosphate + H2O (R03457, EC 4.2.1.19). Catalysed by imidazoleglycerol-phosphate dehydratase: B7019_1465.
Step 7: 3-(Imidazol-4-yl)-2-oxopropyl phosphate <=> L-Histidinol phosphate. L-Histidinol phosphate + 2-Oxoglutarate <=> 3-(Imidazol-4-yl)-2-oxopropyl phosphate + L-Glutamate (R03243, EC 2.6.1.9). Catalysed by histidinol-phosphate aminotransferase: B7019_1466.
Step 8: L-Histidinol phosphate => L-Histidinol. Reaction R03013. No gene is listed for this step.
Step 9: L-Histidinol => L-Histidinal. L-Histidinol + NAD+ <=> L-Histidinal + NADH + H+ (R03012, EC 1.1.1.23). Catalysed by histidinol dehydrogenase: B7019_1467.
Step 10: L-Histidinal => L-Histidine. L-Histidinal + H2O + NAD+ <=> L-Histidine + NADH + H+ (R01163, EC 1.1.1.23). Catalysed by histidinol dehydrogenase: B7019_1467.

## Further reactions
- L-Glutamate + L-Cysteine => gamma-L-Glutamyl-L-cysteine. ATP + L-Glutamate + L-Cysteine <=> ADP + Orthophosphate + gamma-L-Glutamyl-L-cysteine (R00894, EC 6.3.2.2). Catalysed by glutamate---cysteine ligase: B7019_1639.
- Imidazole-4-acetaldehyde => Imidazole-4-acetate. Imidazole-4-acetaldehyde + NAD+ + H2O <=> Imidazole-4-acetate + NADH + H+ (R04065, EC 1.2.1.3). Catalysed by aldehyde dehydrogenase (NAD+): B7019_0534.
